One subsystem of YL31 (AGStecher/OMM12-Resource), a genome-scale metabolic model of Flavonifractor plautii: 37 reactions and 9 genes.

- NAD + (S)-3-Hydroxybutyryl-CoA <-> H+ + NADH + Acetoacetyl-CoA in the cytosol. (S)-3-Hydroxybutanoyl-CoA:NAD+ oxidoreductase (EC 1.1.1.35), encoded by QQR04802_1.
- 2 Acetyl-CoA <-> CoA + Acetoacetyl-CoA in the cytosol. Acetyl-CoA:acetyl-CoA C-acetyltransferase (EC 2.3.1.16, 2.3.1.9), encoded by QQR04640_1 or QQR05084_1 or QQR07186_1 or QQR07521_1 or QQR07540_1 or QQR07581_1.
- (S)-3-Hydroxybutyryl-CoA <-> H2O + Crotonyl-CoA in the cytosol. (S)-3-Hydroxybutanoyl-CoA hydro-lyase (EC 4.2.1.150), encoded by QQR04801_1.
- (R)-3-Hydroxybutanoyl-CoA <-> H2O + Crotonyl-CoA in the cytosol. (3R)-3-Hydroxybutanoyl-CoA hydro-lyase (EC 4.2.1.150), encoded by QQR04801_1.
- H2O + H+ + Crotonyl-CoA <-> 3-Hydroxybutanoyl-CoA in the cytosol. rxn03874 (EC 4.2.1.150), encoded by QQR04801_1.
- (S)-3-Hydroxydodecanoyl-CoA <-> H2O + (2E)-Dodecenoyl-CoA in the cytosol. (S)-3-Hydroxydodecanoyl-CoA hydro-lyase (EC 4.2.1.74), encoded by QQR04801_1.
- NAD + (S)-3-Hydroxyhexadecanoyl-CoA <-> H+ + NADH + 3-Oxopalmitoyl-CoA in the cytosol. (S)-3-Hydroxyhexadecanoyl-CoA:NAD+ oxidoreductase (EC 1.1.1.35), encoded by QQR04802_1.
- (S)-3-Hydroxyhexadecanoyl-CoA <-> H2O + (2E)-Hexadecenoyl-CoA in the cytosol. (S)-3-Hydroxyhexadecanoyl-CoA hydro-lyase (EC 4.2.1.74), encoded by QQR04801_1.
- NAD + (S)-3-Hydroxydodecanoyl-CoA <-> H+ + NADH + 3-Oxododecanoyl-CoA in the cytosol. (S)-3-Hydroxydodecanoyl-CoA:NAD+ oxidoreductase (EC 1.1.1.35), encoded by QQR04802_1.
- NAD + (S)-Hydroxydecanoyl-CoA <-> H+ + NADH + 3-Oxodecanoyl-CoA in the cytosol. (S)-Hydroxydecanoyl-CoA:NAD+ oxidoreductase (EC 1.1.1.35), encoded by QQR04802_1.
- (S)-Hydroxydecanoyl-CoA <-> H2O + (2E)-Decenoyl-CoA in the cytosol. (S)-Hydroxydecanoyl-CoA hydro-lyase (EC 4.2.1.74), encoded by QQR04801_1.
- NAD + (S)-Hydroxyoctanoyl-CoA <-> H+ + NADH + 3-Oxooctanoyl-CoA in the cytosol. (S)-Hydroxyoctanoyl-CoA:NAD+ oxidoreductase (EC 1.1.1.35), encoded by QQR04802_1.
- (S)-Hydroxyoctanoyl-CoA <-> H2O + (2E)-Octenoyl-CoA in the cytosol. (S)-Hydroxyoctanoyl-CoA hydro-lyase (EC 4.2.1.74), encoded by QQR04801_1.
- NAD + (S)-Hydroxyhexanoyl-CoA <-> H+ + NADH + 3-Oxohexanoyl-CoA in the cytosol. (S)-Hydroxyhexanoyl-CoA:NAD+ oxidoreductase (EC 1.1.1.35), encoded by QQR04802_1.
- Acetyl-CoA + Butyryl-CoA <-> CoA + 3-Oxohexanoyl-CoA in the cytosol. butanoyl-CoA:acetyl-CoA C-butanoyltransferase (EC 2.3.1.9, 2.3.1.16), encoded by QQR04640_1 or QQR07186_1 or QQR07521_1 or QQR07581_1.
- (S)-Hydroxyhexanoyl-CoA <-> H2O + (2E)-Hexenoyl-CoA in the cytosol. (S)-Hydroxyhexanoyl-CoA hydro-lyase (EC 4.2.1.74), encoded by QQR04801_1.
- NAD + 3alpha,7alpha,24-Trihydroxy-5beta-cholestanoyl-CoA <-> H+ + NADH + 3alpha,7alpha-Dihydroxy-5beta-24-oxocholestanoyl-CoA in the cytosol. 3alpha,7alpha,24-trihydroxy-5beta-cholestanoyl-CoA:NAD+ oxidoreductase (EC 1.1.1.35), encoded by QQR04802_1.
- NAD + 3alpha,7alpha,12alpha,24-Tetrahydroxy-5beta-cholestanoyl-CoA <-> H+ + NADH + 3alpha,7alpha,12alpha-Trihydroxy-5beta-24-oxocholestanoyl-CoA in the cytosol. 3alpha,7alpha,12alpha,24-tetrahydroxy-5beta-cholestanoyl-CoA:NAD+ oxidoreductase (EC 1.1.1.35), encoded by QQR04802_1.
- NAD + (24R,25R)-3alpha,7alpha,12alpha,24-Tetrahydroxy-5beta-cholestan-26- oyl-CoA <-> H+ + NADH + 3alpha,7alpha,12alpha-Trihydroxy-5beta-24-oxocholestanoyl-CoA in the cytosol. 3alpha,7alpha,12alpha,24-tetrahydroxy-5beta-cholestanoyl-CoA:NAD+ oxidoreductase (EC 1.1.1.35), encoded by QQR04802_1.
- NAD + (Hydroxymethylphenyl)succinyl-CoA <-> H+ + NADH + Benzoylsuccinyl-CoA in the cytosol. (3S)-3-Hydroxyacyl-CoA:NAD+ oxidoreductase (EC 1.1.1.35), encoded by QQR04802_1.
- H+ + NADH + 3-Oxoadipyl-CoA -> NAD + (3S)-3-Hydroxyadipyl-CoA in the cytosol. (S)-3-hydroxyacyl-CoA:NAD+ oxidoreductase (EC 1.1.1.35), encoded by QQR04802_1.
- NAD + (S)-3-Hydroxyacyl-CoA <-> H+ + NADH + 3-Oxoacyl-CoA in the cytosol. (3S)-3-Hydroxyacyl-CoA:NAD+ oxidoreductase (EC 1.1.1.35), encoded by QQR04802_1.
- (S)-3-Hydroxyacyl-CoA <-> H2O + trans-2-Enoyl-CoA in the cytosol. (3S)-3-Hydroxyacyl-CoA hydro-lyase (EC 4.2.1.74), encoded by QQR04801_1.
- H+ + NADH + 3-Oxotetradecanoyl-CoA -> NAD + (S)-3-Hydroxytetradecanoyl-CoA in the cytosol. (S)-3-Hydroxytetradecanoyl-CoA:NAD+ oxidoreductase (EC 1.1.1.35), encoded by QQR04802_1.
- (S)-3-Hydroxytetradecanoyl-CoA <-> H2O + (2E)-Tetradecenoyl-CoA in the cytosol. (S)-3-Hydroxytetradecanoyl-CoA hydro-lyase (EC 4.2.1.74), encoded by QQR04801_1.
- 3-Hydroxy-OPC8-CoA <-> H2O + trans-2-Enoyl-OPC8-CoA in the cytosol. rxn07679 (EC 4.2.1.74), encoded by QQR04801_1.
- NAD + 3-Hydroxy-OPC8-CoA <-> H+ + NADH + 3-Oxo-OPC8-CoA in the cytosol. rxn07680 (EC 1.1.1.35), encoded by QQR04802_1.
- 3-Hydroxy-OPC6-CoA <-> H2O + trans-2-Enoyl-OPC6-CoA in the cytosol. rxn07683 (EC 4.2.1.74), encoded by QQR04801_1.
- NAD + 3-Hydroxy-OPC6-CoA <-> H+ + NADH + 3-Oxo-OPC6-CoA in the cytosol. rxn07684 (EC 1.1.1.35), encoded by QQR04802_1.
- 3-Hydroxy-OPC4-CoA <-> H2O + trans-2-Enoyl-OPC4-CoA in the cytosol. rxn07687 (EC 4.2.1.74), encoded by QQR04801_1.
- NAD + 3-Hydroxy-OPC4-CoA <-> H+ + NADH + 3-Oxo-OPC4-CoA in the cytosol. rxn07688 (EC 1.1.1.35), encoded by QQR04802_1.
- NAD + 3-Hydroxy-5-methylhex-4-enoyl-CoA <-> H+ + NADH + 5-Methyl-3-oxo-4-hexenoyl-CoA in the cytosol. 3-hydroxy-5-methylhex-4-enoyl-CoA:NAD+ oxidoreductase (EC 1.1.1.35), encoded by QQR04802_1.
- NAD + (S)-3-Hydroxyoctadecanoyl-CoA -> H+ + NADH + 3-Oxostearoyl-CoA in the cytosol. 3-hydroxyacyl-CoA dehydrogenase (3-oxooctadecanoyl-CoA) (EC 1.1.1.35), encoded by QQR04802_1.
- NAD + (2R)-3-hydroxy-2-methylpropanoate <-> H+ + NADH + (2S)-2-methyl-3-oxopropanoate in the cytosol. 3-Hydroxy-2-methylpropanoate:NAD+ oxidoreductase (EC 1.1.1.35), encoded by QQR04802_1.
- H+ + CO2 + Acetyl-CoA + 2 Reducedferredoxin <-> Pyruvate + CoA + 2 Oxidizedferredoxin in the cytosol. pyruvate ferredoxin oxidoreductase (EC 1.2.7.1, 1.2.7.2), no gene assigned.
- 2 H+ + Pyruvate + FMN + CoA -> CO2 + Acetyl-CoA + FMNH2 in the cytosol. PDH2 (EC 1.2.7.1, 1.2.7.2), no gene assigned.
- CoA + 2-Oxobutyrate + 2 Oxidizedferredoxin -> H+ + CO2 + Propionyl-CoA + 2 Reducedferredoxin in the cytosol. 2-oxobutanoate:ferredoxin 2-oxidoreductase (CoA-propionylating) (EC 1.2.7.1, 1.2.7.2), encoded by QQR06599_1.

Genes: QQR04640_1, QQR05084_1, QQR07186_1, QQR07521_1, QQR07540_1, QQR07581_1, QQR04802_1, QQR04801_1, QQR06599_1

Subsystem: pyruvate fermentation to hexanol (engineered)